acinetoferrin biosynthesis in an organism or community that the file does not name
Subsystem of metaCycRxns (SysBioChalmers/RAVEN), a genome-scale metabolic model of an organism or community that the file does not name. It holds 4 reactions.

reaction | equation | compartment | EC | gene rule | PMID
RXN-682 | 1,3-Propanediamine + NADPH + O2 -> N-(3-aminopropyl)hydroxylamine + NADP + H2O | several | - | - | -
RXN-19515 | N-(3-aminopropyl)hydroxylamine + (2E)-Octenoyl-CoA -> CoA + N3-oct-2-enoyl-N3-hydroxy-1,3-diaminopropane | several | - | - | 23378574
RXN-19517 | ATP + N1-citryl-N3-oct-2-enoyl-N3-hydroxy-1,3-diaminopropane + N3-oct-2-enoyl-N3-hydroxy-1,3-diaminopropane -> AMP + acinetoferrin + PPi + H+ | several | - | - | 23378574
RXN-19516 | ATP + Citrate + N3-oct-2-enoyl-N3-hydroxy-1,3-diaminopropane -> AMP + N1-citryl-N3-oct-2-enoyl-N3-hydroxy-1,3-diaminopropane + PPi + H+ | several | - | - | 23378574